# Riboflavin metabolism - Sphingomonas sp. NIBR02145
KEGG pathway spnb00740
Organism: Sphingomonas sp. NIBR02145 (Prokaryotes > Bacteria > Alphaproteobacteria > Sphingomonas)
Derived from the reference map by orthology, which does not show that the pathway is active here.
Only part of this genome's gene assignments is listed here.
Class: Metabolism > Metabolism of cofactors and vitamins

## Reactions
- GTP => 2,5-Diamino-6-(5-phospho-D-ribosylamino)pyrimidin-4(3H)-one. GTP + 4 H2O <=> Formate + 2,5-Diamino-6-(5-phospho-D-ribosylamino)pyrimidin-4(3H)-one + 2 Orthophosphate (R00425, EC 3.5.4.25). Catalysed by GTP cyclohydrolase II: ribA (O3305_15260); 3,4-dihydroxy 2-butanone 4-phosphate synthase / GTP cyclohydrolase II: ribB (O3305_15665).
- 2,5-Diamino-6-(5-phospho-D-ribosylamino)pyrimidin-4(3H)-one => 5-Amino-6-(5'-phosphoribosylamino)uracil. 2,5-Diamino-6-(5-phospho-D-ribosylamino)pyrimidin-4(3H)-one + H2O <=> 5-Amino-6-(5'-phosphoribosylamino)uracil + Ammonia (R03459, EC 3.5.4.26). Catalysed by diaminohydroxyphosphoribosylaminopyrimidine deaminase / 5-amino-6-(5-phosphoribosylamino)uracil reductase: ribD (O3305_15655).
- 5-Amino-6-(5'-phosphoribosylamino)uracil => 5-Amino-6-(5'-phospho-D-ribitylamino)uracil. 5-Amino-6-(5'-phospho-D-ribitylamino)uracil + NADP+ <=> 5-Amino-6-(5'-phosphoribosylamino)uracil + NADPH + H+ (R03458, EC 1.1.1.193). Catalysed by diaminohydroxyphosphoribosylaminopyrimidine deaminase / 5-amino-6-(5-phosphoribosylamino)uracil reductase: ribD.
- D-Ribulose 5-phosphate => L-3,4-Dihydroxybutan-2-one 4-phosphate. D-Ribulose 5-phosphate <=> L-3,4-Dihydroxybutan-2-one 4-phosphate + Formate (R07281, EC 4.1.99.12). Catalysed by 3,4-dihydroxy 2-butanone 4-phosphate synthase / GTP cyclohydrolase II: ribB.
- 5-Amino-6-(1-D-ribitylamino)uracil + L-3,4-Dihydroxybutan-2-one 4-phosphate => 6,7-Dimethyl-8-(D-ribityl)lumazine. 5-Amino-6-(1-D-ribitylamino)uracil + L-3,4-Dihydroxybutan-2-one 4-phosphate <=> 6,7-Dimethyl-8-(D-ribityl)lumazine + 2 H2O + Orthophosphate (R04457, EC 2.5.1.78). Catalysed by 6,7-dimethyl-8-ribityllumazine synthase: ribH (O3305_15670).
